Cardiolipin Biosynthesis CL(a-13:0/15:0/a-15:0/i-24:0) (SMP0232147)

Organism: Homo sapiens
Category: Metabolite Pathway / Metabolic

Description:
Cardiolipin (CL) is an important component of the inner mitochondrial membrane where it constitutes about 20% of the total lipid composition. It is essential for the optimal function of numerous enzymes that are involved in mitochondrial energy metabolism (Wikipedia). Cardiolipin biosynthesis occurs mainly in the mitochondria, but there also exists an alternative synthesis route for CDP-diacylglycerol that takes place in the endoplasmic reticulum. This second route may supplement this pathway. All membrane-localized enzymes are coloured dark green in the image. First, dihydroxyacetone phosphate (or glycerone phosphate) from glycolysis is used by the cytosolic enzyme glycerol-3-phosphate dehydrogenase [NAD(+)] to synthesize sn-glycerol 3-phosphate. Second, the mitochondrial outer membrane enzyme glycerol-3-phosphate acyltransferase esterifies an acyl-group to the sn-1 position of sn-glycerol 3-phosphate to form 1-acyl-sn-glycerol 3-phosphate (lysophosphatidic acid or LPA). Third, the enzyme 1-acyl-sn-glycerol-3-phosphate acyltransferase converts LPA into phosphatidic acid (PA or 1,2-diacyl-sn-glycerol 3-phosphate) by esterifying an acyl-group to the sn-2 position of the glycerol backbone. PA is then transferred to the inner mitochondrial membrane to continue cardiolipin synthesis. Fourth, magnesium-dependent phosphatidate cytidylyltransferase catalyzes the conversion of PA into CDP-diacylglycerol. Fifth, CDP-diacylglycerol--glycerol-3-phosphate 3-phosphatidyltransferase synthesizes phosphatidylglycerophosphate (PGP). Sixth, phosphatidylglycerophosphatase and protein-tyrosine phosphatase dephosphorylates PGP to form phosphatidylglycerol (PG). Last, cardiolipin synthase catalyzes the synthesis of cardiolipin by transferring a phosphatidyl group from a second CDP-diacylglycerol to PG. It requires a divalent metal cation cofactor.

Reactions among these elements:
1. Dihydroxyacetone phosphate + NADH => Glycerol 3-phosphate + NAD; catalysed by Glycerol-3-phosphate dehydrogenase [NAD(+)], cytoplasmic (GPD1)
2. Anteisotridecanoyl-CoA + Glycerol 3-phosphate => Coenzyme A + LysoPA(a-13:0/0:0); catalysed by Glycerol-3-phosphate acyltransferase (GPAM)

Proteins:
Glycerol-3-phosphate dehydrogenase [NAD(+)], cytoplasmic (GPD1, P21695); 1-Acyl-sn-glycerol-3-phosphate acyltransferase epsilon (AGPAT5, Q9NUQ2); Phosphatidate cytidylyltransferase 2 (CDS2, O95674); CDP-diacylglycerol--glycerol-3-phosphate 3-phosphatidyltransferase, mitochondrial (PGS1, Q32NB8); Phosphatidylglycerophosphatase and protein-tyrosine phosphatase 1 (PTPMT1, Q8WUK0); Cardiolipin synthase (CRLS1, Q9UJA2); Glycerol-3-phosphate acyltransferase

Genes in the diagram:
GPAM

Metabolites:
Anteisotridecanoyl-CoA; CDP-DG(a-15:0/i-24:0); Coenzyme A; Cytidine monophosphate; Cytidine triphosphate; Dihydroxyacetone phosphate; Glycerol 3-phosphate; Hydrogen Ion; LysoPA(a-13:0/0:0); NAD; NADH; Pentadecanoyl-CoA; PG(16:0/16:0); Phosphate; Pyrophosphate; Water

References:
PMID 16678169, PMID 21173190, PMID 22409430, PMID 18238778, PMID 16460752, PMID 24549054, PMID 7772607, PMID 14702039, PMID 17974005